A KEGG organism pathway
Organism: Pontibacillus sp. ALD_SL1 (Prokaryotes > Bacteria > Bacilli > Pontibacillus)
Projected from a reference pathway through KEGG orthologs, so not all of it need apply to this organism.
Only part of this genome's gene assignments is listed here.

Reaction sequence 1 (genes listed for only part of it)
1) D-Glucose 1-phosphate => UDP-glucose. UTP + D-Glucose 1-phosphate <=> Diphosphate + UDP-glucose (R00289, EC 2.7.7.9). Catalysed by UTP--glucose-1-phosphate uridylyltransferase: galU (IMZ31_16440), galU (IMZ31_16605), galU (IMZ31_17190).
2) UDP-glucose => Amylose. Reaction R00292.
3) From the substrate of step 1: D-Glucose 1-phosphate => ADP-glucose. ATP + D-Glucose 1-phosphate <=> Diphosphate + ADP-glucose (R00948, EC 2.7.7.27). Catalysed by glucose-1-phosphate adenylyltransferase: IMZ31_18470.
4) ADP-glucose => Amylose. ADP-glucose + Amylose <=> ADP + Amylose (R02421, EC 2.4.1.21). Catalysed by starch synthase: glgA (IMZ31_18460).
5) Amylose <=> Starch (R02110, EC 2.4.1.18). Catalysed by 1,4-alpha-glucan branching enzyme: glgB (IMZ31_18475).

Further reactions
  Starch => D-Glucose 1-phosphate. Starch + Orthophosphate <=> Amylose + D-Glucose 1-phosphate (R02111, EC 2.4.1.1). Catalysed by glycogen phosphorylase: IMZ31_02525.
  D-Glucose 6-phosphate <=> D-Fructose 6-phosphate (R00771, EC 5.3.1.9). Catalysed by glucose-6-phosphate isomerase: IMZ31_15110.
  alpha,alpha-Trehalose => alpha,alpha'-Trehalose 6-phosphate. alpha,alpha-Trehalose + Protein N(pi)-phospho-L-histidine <=> alpha,alpha'-Trehalose 6-phosphate + Protein histidine (R02780, EC 2.7.1.201). Catalysed by sugar PTS system EIIA component: IMZ31_02350; trehalose PTS system EIIBC or EIIBCA component: treP (IMZ31_15850).
  Cellobiose => D-Glucose. Cellobiose + H2O <=> 2 D-Glucose (R00306, EC 3.2.1.21). Catalysed by beta-glucosidase: IMZ31_06385.
  Cellodextrin => Cellobiose + D-Glucose. Cellodextrin + (n-2) H2O <=> (n-2) D-Glucose + Cellobiose (R02887, EC 3.2.1.21). Catalysed by beta-glucosidase: IMZ31_06385.
  Maltose => D-Glucose. Maltose + H2O <=> 2 D-Glucose (R00028, EC 3.2.1.20). Catalysed by alpha-glucosidase: IMZ31_12175, IMZ31_16450.
  Maltose => Maltose 6'-phosphate. Protein N(pi)-phospho-L-histidine + Maltose <=> Protein histidine + Maltose 6'-phosphate (R04111, EC 2.7.1.208). Catalysed by sugar PTS system EIIA component: IMZ31_02350.
  Sucrose => D-Glucose + D-Fructose. Sucrose + H2O <=> D-Fructose + D-Glucose (R00801, EC 3.2.1.20). Catalysed by alpha-glucosidase: IMZ31_12175, IMZ31_16450.
  beta-D-Glucoside => D-Glucose. beta-D-Glucoside + H2O <=> D-Glucose + ROH (R03527, EC 3.2.1.21). Catalysed by beta-glucosidase: IMZ31_06385.

Name of this pathway: Starch and sucrose metabolism - Pontibacillus sp. ALD_SL1
KEGG pathway pona00500
Class: Metabolism > Carbohydrate metabolism

Modules complete in this genome
  Glycogen biosynthesis, glucose-1P => glycogen/starch (M00854)
